Transport, Outer Membrane Porin in an organism or community that the file does not name
Subsystem of SRR22360815_bin.18 (ParkinsonLab/Chicken_microbiome), a genome-scale metabolic model of an organism or community that the file does not name. It holds 3 reactions.
The model file names no subsystems; reactions are grouped by the subsystem or pathway that their identifiers have in BiGG, VMH, KEGG or MetaCyc, so a group may be only a fragment of its pathway.

1. (R)-Propane-1,2-diol transport via diffusion (extracellular to periplasm)
   (R)-1,2-Propanediol [cytosol] <=> (R)-1,2-Propanediol [extracellular space]

2. Dimethyl sulfoxide transport via diffusion (extracellular to periplasm)
   DMSO [cytosol] <=> DMSO [extracellular space]

3. Indole transport via diffusion (extracellular to periplasm)
   indol [cytosol] <=> indol [extracellular space]